38347.3 (emmamglass/PATHGENN): Alanine, aspartate and glutamate metabolism
Organism: Leptospira interrogans serovar Hardjo-prajitno
14 reactions and 26 genes.
The model file names no subsystems; reactions are grouped by the subsystem or pathway that their identifiers have in BiGG, VMH, KEGG or MetaCyc, so a group may be only a fragment of its pathway.
Gene identifiers with a prefix, such as grc:GI584_06905, appear to be sequence matches in KEGG and can belong to other species.

1. 2-Oxosuccinamate amidohydrolase, EC 3.5.1.-, 3.5.1.3
   2-Oxosuccinamate + H2O ⇌ NH3 + Oxaloacetate  (cytosol)
   Genes: grc:GI584_06905 or sod:Sant_1609 or hgn:E6W36_08880 or lie:LIF_A0194

2. 2-oxoglutarate-glutamate aminotransferase, EC 2.6.1.1
   2-Oxoglutarate + L-Aspartate ⇌ L-Glutamate + Oxaloacetate  (cytosol)
   Genes: kst:KSMBR1_2855 or lil:LA_2130 or pab:PAB1523

3. Glutamate-Ammonia Ligase, EC 6.3.1.2
   ATP + NH3 + L-Glutamate → ADP + Phosphate + L-Glutamine + H+  (cytosol)
   Genes: lil:LA_1313

4. GLUN, EC 3.5.1.2, 3.5.1.38, 6.3.5.4
   H2O + L-Glutamine → NH3 + L-Glutamate  (cytosol)
   Genes: lis:LIL_12976 or ctc:CTC_01706 or fmi:F0R74_09270 or hht:F506_08165 or haxi:HAALTHF_04080n or lil:LA_1239

5. ALT, EC 2.6.1.2
   2-Oxoglutarate + L-Alanine ⇌ Pyruvate + L-Glutamate  (cytosol)
   Genes: lie:LIF_A2468 or lie:LIF_A3332

6. Glucosamine--Fructose-6-Phosphate Aminotransferase (Isomerizing), EC 2.6.1.16
   L-Glutamine + D-fructose-6-phosphate ⇌ D-Glucosamine phosphate + L-Glutamate  (cytosol)
   Genes: red:roselon_00100 or lil:LA_3801 or app:CAP2UW1_0072

7. Glutamate Dehydrogenase 2, EC 1.4.1.3, 1.4.1.4
   H2O + NADP + L-Glutamate ⇌ NADPH + NH3 + 2-Oxoglutarate + H+  (cytosol)
   Genes: sacz:AOT14_29160 or lil:LA_0956

8. 2-Oxoglutaramate amidohydrolase, EC 3.5.1.-, 3.5.1.111, 3.5.1.3
   2-Oxoglutaramate + H2O ⇌ NH3 + 2-Oxoglutarate  (cytosol)
   Genes: grc:GI584_06905 or sod:Sant_1609 or hgn:E6W36_08880 or lie:LIF_A0194

9. GOGAT, EC 1.4.1.13
   NADP + 2 L-Glutamate ⇌ NADPH + 2-Oxoglutarate + L-Glutamine + H+  (cytosol)
   Genes: lil:LA_0956

10. ASNN, EC 3.5.1.1, 3.5.1.38
   L-Asparagine + H2O → NH3 + L-Aspartate  (cytosol)
   Genes: lec:LGMK_02530 or hht:F506_08165

11. L-ASPARTATE-OXIDASE-RXN, EC 1.4.3.16, 1.4.3.2
   H2O + O2 + L-Aspartate → Oxaloacetate + NH3 + H2O2  (cytosol)
   Genes: lil:LA_1511

12. L-Aspartate ammonia-lyase, EC 3.5.1.38, 4.3.1.1
   L-Aspartate ⇌ NH3 + Fumarate  (cytosol)
   Genes: caby:Cabys_2095

13. 2-(Nomega-L-arginino)succinate arginine-lyase (fumarate-forming), EC 4.3.2.1
   L-Argininosuccinate ⇌ L-Arginine + Fumarate  (cytosol)
   Genes: lil:LA_2076

14. ARGSS, EC 6.3.4.5
   Citrulline + ATP + L-Aspartate → L-Argininosuccinate + PPi + AMP + 2 H+  (cytosol)
   Genes: lic:LIC_13324